One subsystem of Path2Models BMID000000140877, a genome-scale metabolic model of Legionella pneumophila subsp. pneumophila (strain Philadelphia 1 / ATCC 33152 / DSM 7513): 10 reactions and 7 genes.
The model assigns no subsystems; reactions are grouped by the KEGG pathway of their KEGG reaction, so a group may be only a fragment of its pathway. Arrows are two-way because the pipeline did not curate directions.

1. Pyridoxamine:oxygen oxidoreductase (deaminating), EC 1.4.3.5
   H2O + dioxygen + pyridoxaminium(1+) <=> NH4(+) + hydrogen peroxide + pyridoxal  (intracellular)
   Genes: lpg0536 or lpg2139

2. Pyridoxamine-5'-phosphate:oxygen oxidoreductase (deaminating), EC 1.4.3.5
   H2O + pyridoxamine 5'-phosphate(1-) + dioxygen <=> NH4(+) + pyridoxal 5'-phosphate + hydrogen peroxide  (intracellular)
   Genes: lpg0536 or lpg2139

3. Pyridoxine 5-phosphate:oxygen oxidoreductase, EC 1.4.3.5
   dioxygen + pyridoxine 5'-phosphate(2-) <=> pyridoxal 5'-phosphate + hydrogen peroxide  (intracellular)
   Genes: lpg0536 or lpg2139

4. Pyridoxine:oxygen oxidoreductase (deaminating), EC 1.1.3.12, 1.4.3.5
   dioxygen + pyridoxine <=> hydrogen peroxide + pyridoxal  (intracellular)
   Genes: lpg0536 or lpg2139

5. Pyridoxine:NADP+ 4-oxidoreductase, EC 1.1.1.65
   H(+) + pyridoxal + NADPH <=> pyridoxine + NADP(+)  (intracellular)
   Genes: lpg0536 or lpg2139

6. NAD-dependent threonine 4-phosphate dehydrogenase, EC 1.1.1.262
   2 H(+) + NADH(2-) + (2S)-2-amino-3-oxo-4-(phosphonatooxy)butanoate <=> 4-(phosphonooxy)-L-threonine + NAD(+)  (intracellular)
   Genes: lpg0299

7. 4-phospho-D-erythronate:NAD+ 2-oxidoreductase, EC 1.1.1.290
   H(+) + NADH(2-) + (R)-3-hydroxy-2-oxo-4-(phosphonatoooxy)butanoate <=> 4-O-phosphonato-D-erythronate(3-) + NAD(+)  (intracellular)
   Genes: lpg0918

8. O-Phospho-4-hydroxy-L-threonine phospho-lyase (adding water), EC 4.2.3.1
   H2O + 4-(phosphonooxy)-L-threonine <=> 4-hydroxy-L-threonine + phosphate  (intracellular)
   Genes: lpg1643

9. O-Phospho-4-hydroxy-L-threonine:2-oxoglutarate aminotransferase, EC 2.6.1.52
   2-oxoglutarate + 4-(phosphonooxy)-L-threonine <=> (R)-3-hydroxy-2-oxo-4-(phosphonatoooxy)butanoate + L-glutamate  (intracellular)
   Genes: lpg1418

10. pyridoxine 5'-phosphate synthase, EC 2.6.99.2
   H(+) + 2 H2O + pyridoxine 5'-phosphate(2-) + phosphate <=> 3-ammonio-2-oxopropyl phosphate(1-) + 1-deoxy-D-xylulose 5-phosphate(2-)  (intracellular)
   Genes: lpg0946

Subsystem: Vitamin B6 metabolism